GCA_001729785.1 (dienerlab/2026_strain_course): NAD de novo biosynthesis IV (anaerobic)
Organism: an organism or community that the file does not name
5 reactions and 5 genes.

1. ATP:nicotinamide-nucleotide adenylyltransferase, EC 2.7.7.1
   ATP + Nicotinamide ribonucleotide <-> PPi + NAD  (cytosol)
   Genes: CP017183_1_1184 or CP017183_1_626

2. glycerone phosphate:iminosuccinate alkyltransferase (cyclizing), EC 2.5.1.72
   Iminoaspartate + Glycerone-phosphate -> 2 H2O + Phosphate + Quinolinate  (cytosol)
   Genes: CP017183_1_1256

3. Nicotinate-nucleotide:pyrophosphate phosphoribosyltransferase (carboxylating), EC 2.4.2.19
   H+ + PRPP + Quinolinate -> PPi + CO2 + Nicotinate ribonucleotide  (cytosol)
   Genes: CP017183_1_721

4. ATP:nicotinamide-nucleotide adenylyltransferase, EC 2.7.7.1
   ATP + Nicotinate ribonucleotide <-> PPi + Deamido-NAD  (cytosol)
   Genes: CP017183_1_1184 or CP017183_1_626

5. deamido-NAD+:ammonia ligase (AMP-forming), EC 6.3.1.5
   NH3 + ATP + Deamido-NAD -> PPi + 2 H+ + NAD + AMP  (cytosol)
   Genes: CP017183_1_1760